Gut microbiome atlas model msp_0584: Pantothenate and CoA biosynthesis
Organism: Eggerthella sp. CAG:298 (metagenomic species pangenome msp_0584)
14 reactions.
The model file names no subsystems; reactions are grouped by the subsystem or pathway that their identifiers have in BiGG, VMH, KEGG or MetaCyc, so a group may be only a fragment of its pathway.

1. 2-Acetolactate pyruvate-lyase (carboxylating), EC 2.2.1.6, 4.1.3.18
   2 Pyruvate + H+ -> CO2 + ALCTT  (cytosol)

2. 2,3-Dihydroxy-3-methylbutanoate:NADP+ oxidoreductase (isomerizing), EC 1.1.1.86
   NADPH + H+ + ALCTT -> NADP + 2,3-Dihydroxy-isovalerate  (cytosol)

3. 2,3-Dihydroxy-3-methylbutanoate hydro-lyase, EC 4.2.1.9
   2,3-Dihydroxy-isovalerate -> H2O + 3-Methyl-2-oxobutanoate  (cytosol)

4. 5,10-Methylenetetrahydrofolate:3-methyl-2-oxobutanoate, EC 2.1.2.11
   H2O + 3-Methyl-2-oxobutanoate + 5-10-Methylenetetrahydrofolate <-> Tetrahydrofolate + 2-Dehydropantoate  (cytosol)

5. (R)-Pantoate:NADP+ 2-oxidoreductase, EC 1.1.1.169
   NADPH + H+ + 2-Dehydropantoate -> NADP + Pantoate  (cytosol)

6. ATP:pantothenate 4'-phosphotransferase, EC 2.7.1.33, 2.7.1.34
   ATP + Pantetheine -> ADP + Phosphopantetheine  (cytosol)

7. ATP:pantetheine-4'-phosphate adenylyltransferase, EC 2.7.7.3
   ATP + Phosphopantetheine <-> PPi + Dephospho-CoA  (cytosol)

8. ATP:dephospho-CoA 3'-phosphotransferase, EC 2.7.1.24
   ATP + Dephospho-CoA -> ADP + CoA  (cytosol)

9. Dephospho-CoA nucleotidohydrolase, EC 3.6.1.9
   H2O + Dephospho-CoA -> AMP + Phosphopantetheine  (cytosol)

10. ATP:pantothenate 4'-phosphotransferase, EC 2.7.1.33
   ATP + N-Pantothenoylcysteine <-> ADP + (R)-4'-Phosphopantothenoyl-L-cysteine  (cytosol)

11. N-[(R)-4'-Phosphopantothenoyl]-L-cysteine carboxy-lyase, EC 4.1.1.36
   H+ + (R)-4'-Phosphopantothenoyl-L-cysteine -> CO2 + Phosphopantetheine  (cytosol)

12. CoA:apo-[acyl-carrier-protein] pantetheinephosphotransferase, EC 2.7.8.7
   CoA + apo-ACP -> Adenosine 3-5-bisphosphate + ACP  (cytosol)

13. ATP:pantothenate 4'-phosphotransferase, EC 2.7.1.33
   ATP + PAN -> ADP + 4-phosphopantothenate  (cytosol)

14. phosphopantothenate-cysteine ligase, EC 6.3.2.5
   CTP + L-Cysteine + 4-phosphopantothenate -> PPi + CMP + (R)-4'-Phosphopantothenoyl-L-cysteine  (cytosol)